AGORA2 Salmonella enterica subsp enterica serovar Enteritidis str CDC 2010K 1725: Pyruvate metabolism
Organism: Salmonella enterica subsp enterica serovar Enteritidis str CDC 2010K 1725
24 reactions and 33 genes.

- Aminoacetaldehyde + Water + Nicotinamide adenine dinucleotide <-> Glycine + 2 proton + Nicotinamide adenine dinucleotide - reduced in the cytosol. aldehyde dehydrogenase (aminoacetaldehyde, nad[c]) (EC 1.2.1.3), encoded by SEEE1725_RS44200. MetaNetX MNXR27865.
- Carbon dioxide + Nicotinamide adenine dinucleotide - reduced + Succinyl-CoA -> 2-Oxoglutarate + Coenzyme A + Nicotinamide adenine dinucleotide in the cytosol. 2-Oxogluterate synthase (EC 1.2.4.2, 1.8.1.4, 2.3.1.61), encoded by SEEE1725_RS38850 or SEEE1725_RS38845. MetaNetX MNXR595.
- D-Glyceraldehyde + proton + Nicotinamide adenine dinucleotide - reduced <-> Glycerol + Nicotinamide adenine dinucleotide in the cytosol. alcohol dehydrogenase (glycerol) (EC 1.1.1.1), encoded by SEEE1725_RS40830 or SEEE1725_RS34085 or SEEE1725_RS35085. MetaNetX MNXR68334.
- Water + (S)-lactaldehyde + Nicotinamide adenine dinucleotide -> 2 proton + L-lactate + Nicotinamide adenine dinucleotide - reduced in the cytosol. Lactaldehyde Dehydrogenase (EC 1.2.1.22), encoded by SEEE1725_RS28675 or SEEE1725_RS25245. Rhea 14280; KEGG R01446; MetaNetX MNXR101018.
- 2 Ferricytochrome c + L-lactate -> 2 Ferrocytochrome C + 2 proton + Pyruvate in the cytosol. L-Lactate dehydrogenase, irreversible, encoded by SEEE1725_RS31225.
- D-lactate + Nicotinamide adenine dinucleotide <-> proton + Nicotinamide adenine dinucleotide - reduced + Pyruvate in the cytosol. D-Lactate Dehydrogenase (EC 1.1.1.28), encoded by SEEE1725_RS34680 or SEEE1725_RS38215. Rhea 16372; KEGG R00704; MetaNetX MNXR101037.
- Coenzyme A + Pyruvate -> Acetyl-CoA + Formate in the cytosol. pyruvate formate lyase (EC 2.3.1.54), encoded by (SEEE1725_RS26075 or SEEE1725_RS24885 or SEEE1725_RS43645 or SEEE1725_RS42550) or (SEEE1725_RS42560 or SEEE1725_RS26070 or SEEE1725_RS24880). MetaNetX MNXR4175.
- Acetaldehyde + Coenzyme A + Nicotinamide adenine dinucleotide <-> Acetyl-CoA + proton + Nicotinamide adenine dinucleotide - reduced in the cytosol. acetaldehyde dehydrogenase (acetylating) (EC 1.2.1.10), encoded by SEEE1725_RS34085 or SEEE1725_RS41135. MetaNetX MNXR353.
- Acetyl-CoA + Carboxybiotin-carboxyl-carrier protein -> Holocarboxylase (biotin covalent bound to Lys residue of apoC) + Malonyl-CoA in the cytosol. Acetyl-CoA:carbon-dioxide ligase (ADP-forming) (EC 6.4.1.2), encoded by SEEE1725_RS41650 and SEEE1725_RS39175. MetaNetX MNXR48676.
- Acetyl-CoA + Carbon dioxide + Reduced ferredoxin <-> Coenzyme A + Oxidized ferredoxin + proton + Pyruvate in the cytosol. Pyruvate-flavodoxin oxidoreductase (EC 1.2.7.-) (EC 1.2.7.1), encoded by SEEE1725_RS34665. MetaNetX MNXR84837.
- Water + Pyruvate + Ubiquinone-8 -> Acetate + Carbon dioxide + Ubiquinol-8 in the cytosol. pyruvate oxidase (EC 1.2.2.2), encoded by SEEE1725_RS25805. MetaNetX MNXR55841.
- Acetate + ATP <-> Acetyl phosphate + ADP in the cytosol. acetate kinase (EC 2.7.2.1), encoded by SEEE1725_RS43640 or SEEE1725_RS41800. MetaNetX MNXR390.
- Acetyl phosphate + Water -> Acetate + proton + hydrogenphosphate in the cytosol. acylphosphatase (2) (EC 3.6.1.7), encoded by SEEE1725_RS32435. MetaNetX MNXR461.
- Acetyl-CoA + hydrogenphosphate <-> Acetyl phosphate + Coenzyme A in the cytosol. phosphotransacetylase (EC 2.3.1.8), encoded by SEEE1725_RS41795. MetaNetX MNXR4502.
- proton + Pyruvate -> Acetaldehyde + Carbon dioxide in the cytosol. pyruvate decarboxylase (EC 4.1.1.1), encoded by SEEE1725_RS41430. MetaNetX MNXR4550.
- L-lactate + Ubiquinone-8 -> Pyruvate + Ubiquinol-8 in the cytosol. L-Lactate dehydrogenase (ubiquinone) (EC 1.1.2.3), encoded by SEEE1725_RS31225. MetaNetX MNXR55668.
- L-lactate + Menaquinone 8 -> Menaquinol 8 + Pyruvate in the cytosol. L-Lactate dehydrogenase (menaquinone) (EC 1.1.2.3), encoded by SEEE1725_RS31225. MetaNetX MNXR69304.
- L-malate + Nicotinamide adenine dinucleotide phosphate -> Carbon dioxide + Nicotinamide adenine dinucleotide phosphate - reduced + Pyruvate in the cytosol. Malic Enzyme (NADP) (EC 1.1.1.40), encoded by SEEE1725_RS41095. Rhea 18256; KEGG R00216; MetaNetX MNXR101443.
- Dihydroxyacetone phosphate -> methylglyoxal + hydrogenphosphate in the cytosol. Methylglyoxal Synthase (EC 4.2.3.3), encoded by SEEE1725_RS32400. Rhea 17940; KEGG R01016; MetaNetX MNXR101551.
- Reduced glutathione + methylglyoxal -> (R)-S-lactoylglutathionate(1-) in the cytosol. Lactoylglutathione Lyase (EC 4.4.1.5), encoded by SEEE1725_RS35720. Rhea 19072; KEGG R02530; MetaNetX MNXR100355.
- Water + (R)-S-lactoylglutathionate(1-) -> Reduced glutathione + proton + D-lactate in the cytosol. Hydroxyacylglutathione Hydrolase (EC 3.1.2.6), encoded by SEEE1725_RS28770. Rhea 25248; KEGG R01736; MetaNetX MNXR100353.
- 2 Ferricytochrome c + D-lactate -> 2 Ferrocytochrome C + 2 proton + Pyruvate in the cytosol. D-Lactate dehydrogenase irreversible (EC 1.1.2.4, 1.1.2.5), encoded by SEEE1725_RS38215 or SEEE1725_RS34680. MetaNetX MNXR68632.
- D-lactate + Ubiquinone-8 -> Pyruvate + Ubiquinol-8 in the cytosol. D-lactate dehydrogenase (EC 1.1.2.4), encoded by SEEE1725_RS38215 or SEEE1725_RS34680. MetaNetX MNXR69308.
- proton + Oxaloacetate + hydrogenphosphate <-> Carbon dioxide + Water + Phosphoenolpyruvate in the cytosol. phosphoenolpyruvate carboxylase, reversible (EC 4.1.1.31), encoded by SEEE1725_RS24860. MetaNetX MNXR4381.

Genes: SEEE1725_RS44200, SEEE1725_RS34085, SEEE1725_RS41135, SEEE1725_RS41650, SEEE1725_RS39175, SEEE1725_RS43640, SEEE1725_RS41800, SEEE1725_RS32435, SEEE1725_RS38850, SEEE1725_RS38845, SEEE1725_RS40830, SEEE1725_RS35085, SEEE1725_RS38215, SEEE1725_RS34680, SEEE1725_RS28770, SEEE1725_RS28675, SEEE1725_RS25245, SEEE1725_RS35720, SEEE1725_RS31225, SEEE1725_RS41095, SEEE1725_RS32400, SEEE1725_RS26075, SEEE1725_RS24885, SEEE1725_RS43645, SEEE1725_RS42550, SEEE1725_RS42560, SEEE1725_RS26070, SEEE1725_RS24880, SEEE1725_RS34665, SEEE1725_RS25805, SEEE1725_RS24860, SEEE1725_RS41795, SEEE1725_RS41430